One subsystem of SRR22360842_bin.8 (ParkinsonLab/Chicken_microbiome), a genome-scale metabolic model of an organism or community that the file does not name: 4 reactions and 3 genes.

1. Orotidine-5'-phosphate:diphosphate phospho-alpha-D-ribosyl-transferase, EC 2.4.2.10
   PRPP + Orotate → H+ + PPi + Orotidylic acid  (cytosol)
   Genes: k141_2334_1175_1843
   KEGG R01870; MetaNetX MNXR102231

2. orotidine-5'-phosphate carboxy-lyase (UMP-forming), EC 4.1.1.23
   H+ + Orotidylic acid → CO2 + UMP  (cytosol)
   Genes: k141_2334_464_1147
   KEGG R00965; MetaNetX MNXR102190

3. (S)-Dihydroorotate amidohydrolase, EC 3.5.2.3
   H2O + S-Dihydroorotate ⇌ H+ + N-Carbamoyl-L-aspartate  (cytosol)
   Genes: k141_28505_2098_3213
   KEGG R01993; MetaNetX MNXR97428

4. 5-fluorouridine monophosphate:diphosphate phospho-alpha-D-ribosyl-transferase, EC 2.4.2.10
   PRPP + 5-FU → PPi + 5-Fluorouridine monophosphate  (cytosol)
   Genes: k141_2334_1175_1843
   KEGG R08231; MetaNetX MNXR95071

Genes: k141_2334_464_1147, k141_2334_1175_1843, k141_28505_2098_3213

Subsystem: UMP biosynthesis I